Organism: Bos taurus
Category: Metabolite Pathway / Metabolic
Propagated by homology from SMP0033961

Description:
A triglyceride (TG, triacylglycerol, TAG, or triacylglyceride) is an ester derived from glycerol and three fatty acids. Triglycerides are the main constituents of body fat in humans and other animals, as well as vegetable fat. They are also present in the blood to enable the bidirectional transference of adipose fat and blood glucose from the liver, and are a major component of human skin oils. (Wikipedia) De novo biosynthesis of triglycerides is also known as the phosphatidic acid pathway, and it is mainly associated with the liver and adipose tissue. All membrane-localized enzymes are coloured dark green in the image. First, dihydroxyacetone phosphate (or glycerone phosphate) from glycolysis is used by the cytosolic enzyme glycerol-3-phosphate dehydrogenase [NAD(+)] to synthesize sn-glycerol 3-phosphate. Second, the mitochondrial outer membrane enzyme glycerol-3-phosphate acyltransferase esterifies an acyl-group to the sn-1 position of sn-glycerol 3-phosphate to form 1-acyl-sn-glycerol 3-phosphate (lysophosphatidic acid or LPA). The next three steps are localized to the endoplasmic reticulum membrane. The enzyme 1-acyl-sn-glycerol-3-phosphate acyltransferase converts LPA into phosphatidic acid (1,2-diacyl-sn-glycerol 3-phosphate) by esterifying an acyl-group to the sn-2 position of the glycerol backbone. Next, magnesium-dependent phosphatidate phosphatase catalyzes the conversion of phosphatidic acid into diacylglycerol. Last, the enzyme diacylglycerol O-acyltransferase synthesizes triacylglycerol from diacylglycerol and a fatty acyl-CoA.

Reactions among these elements:
1. Dihydroxyacetone phosphate + NADH => Glycerol 3-phosphate + NAD; catalyst: Glycerol-3-phosphate dehydrogenase [NAD(+)], cytoplasmic (GPD1)
2. Eicosanoyl-CoA + Glycerol 3-phosphate => Coenzyme A + LysoPA(20:0/0:0); catalyst: Glycerol-3-phosphate acyltransferase (GNPAT)
3. LysoPA(20:0/0:0) + Anteisopentadecanoyl-CoA => Coenzyme A + PA(20:0/a-15:0); catalyst: 1-Acyl-sn-glycerol-3-phosphate acyltransferase (AGPAT1)
4. PA(20:0/a-15:0) + Water => DG(20:0/a-15:0/0:0) + Phosphate; catalyst: Phosphatidate phosphatase
5. DG(20:0/a-15:0/0:0) + Stearoyl-CoA => TG(20:0/a-15:0/18:0) + Coenzyme A; catalyst: Diacylglycerol O-acyltransferase

Proteins:
Glycerol-3-phosphate dehydrogenase [NAD(+)], cytoplasmic (GPD1, Q5EA88)

Metabolites:
Anteisopentadecanoyl-CoA; Coenzyme A; DG(20:0/a-15:0/0:0); Dihydroxyacetone phosphate; Eicosanoyl-CoA; Glycerol 3-phosphate; Hydrogen Ion; LysoPA(20:0/0:0); NAD; NADH; PA(20:0/a-15:0); Phosphate; Stearoyl-CoA; TG(20:0/a-15:0/18:0); Water

References:
PMID 16305752, PMID 16276094, PMID 11860120, PMID 19393038, PMID 11827942, PMID 12077321

Pathway: De Novo Triacylglycerol Biosynthesis TG(20:0/a-15:0/18:0) (SMP0159775)